Transport in Saccharomyces cerevisiae S288C (part 19 of 38)
Subsystem of ecYeast9-integrated (HanhanXioyoge/ECOMAP), a genome-scale metabolic model of Saccharomyces cerevisiae S288C. It holds 5252 reactions and 573 genes.
The model file names no subsystems; reactions are grouped by the subsystem or pathway that their identifiers have in BiGG, VMH, KEGG or MetaCyc, so a group may be only a fragment of its pathway.

2174. MLCL (1-16:1, 2-16:1, 4-16:1):PC (1-16:1, 2-18:1) acyltransferase, mitochondrial membrane, EC 2.3.1.23
   monolysocardiolipin (1-16:1, 2-16:1, 4-16:1) [mitochondrial membrane] + phosphatidylcholine (1-16:1, 2-18:1) [mitochondrial membrane] + 0.363687 prot_Q06510 [cytoplasm] => cardiolipin (1-16:1, 2-16:1, 3-18:1, 4-16:1) [mitochondrial membrane] + 1-acylglycerophosphocholine (16:1) [mitochondrial membrane]
   Genes: TAZ1 [YPR140W]

2175. MLCL (1-16:1, 2-16:1, 4-16:1):PC (1-16:1, 2-18:1) acyltransferase, mitochondrial membrane (reversible), EC 2.3.1.23
   cardiolipin (1-16:1, 2-16:1, 3-18:1, 4-16:1) [mitochondrial membrane] + 1-acylglycerophosphocholine (16:1) [mitochondrial membrane] + 0.363687 prot_Q06510 [cytoplasm] => monolysocardiolipin (1-16:1, 2-16:1, 4-16:1) [mitochondrial membrane] + phosphatidylcholine (1-16:1, 2-18:1) [mitochondrial membrane]
   Genes: TAZ1 [YPR140W]

2176. MLCL (1-16:1, 2-16:1, 4-16:1):PC (1-18:0, 2-18:1) acyltransferase, mitochondrial membrane, EC 2.3.1.23
   monolysocardiolipin (1-16:1, 2-16:1, 4-16:1) [mitochondrial membrane] + phosphatidylcholine (1-18:0, 2-18:1) [mitochondrial membrane] + 0.363687 prot_Q06510 [cytoplasm] => cardiolipin (1-16:1, 2-16:1, 3-18:1, 4-16:1) [mitochondrial membrane] + 1-acylglycerophosphocholine (18:0) [mitochondrial membrane]
   Genes: TAZ1 [YPR140W]

2177. MLCL (1-16:1, 2-16:1, 4-16:1):PC (1-18:0, 2-18:1) acyltransferase, mitochondrial membrane (reversible), EC 2.3.1.23
   cardiolipin (1-16:1, 2-16:1, 3-18:1, 4-16:1) [mitochondrial membrane] + 1-acylglycerophosphocholine (18:0) [mitochondrial membrane] + 0.363687 prot_Q06510 [cytoplasm] => monolysocardiolipin (1-16:1, 2-16:1, 4-16:1) [mitochondrial membrane] + phosphatidylcholine (1-18:0, 2-18:1) [mitochondrial membrane]
   Genes: TAZ1 [YPR140W]

2178. MLCL (1-16:1, 2-16:1, 4-16:1):PC (1-18:1, 2-18:1) acyltransferase, mitochondrial membrane, EC 2.3.1.23
   monolysocardiolipin (1-16:1, 2-16:1, 4-16:1) [mitochondrial membrane] + phosphatidylcholine (1-18:1, 2-18:1) [mitochondrial membrane] + 0.363687 prot_Q06510 [cytoplasm] => cardiolipin (1-16:1, 2-16:1, 3-18:1, 4-16:1) [mitochondrial membrane] + 1-acylglycerophosphocholine (18:1) [mitochondrial membrane]
   Genes: TAZ1 [YPR140W]

2179. MLCL (1-16:1, 2-16:1, 4-16:1):PC (1-18:1, 2-18:1) acyltransferase, mitochondrial membrane (reversible), EC 2.3.1.23
   cardiolipin (1-16:1, 2-16:1, 3-18:1, 4-16:1) [mitochondrial membrane] + 1-acylglycerophosphocholine (18:1) [mitochondrial membrane] + 0.363687 prot_Q06510 [cytoplasm] => monolysocardiolipin (1-16:1, 2-16:1, 4-16:1) [mitochondrial membrane] + phosphatidylcholine (1-18:1, 2-18:1) [mitochondrial membrane]
   Genes: TAZ1 [YPR140W]

2180. MLCL (2-16:1, 3-16:0, 4-18:1):PC (1-18:1, 2-18:1) acyltransferase, mitochondrial membrane, EC 2.3.1.23
   monolysocardiolipin (2-16:1, 3-16:0, 4-18:1) [mitochondrial membrane] + phosphatidylcholine (1-18:1, 2-18:1) [mitochondrial membrane] + 0.363687 prot_Q06510 [cytoplasm] => cardiolipin (1-18:1, 2-16:1, 3-16:0, 4-18:1) [mitochondrial membrane] + 1-acylglycerophosphocholine (18:1) [mitochondrial membrane]
   Genes: TAZ1 [YPR140W]

2181. CL (1-18:1, 2-16:1, 3-16:0, 4-18:1) phospholipase (3-position), mitochondrial membrane, EC 3.5.1.-
   H2O [mitochondrial membrane] + cardiolipin (1-18:1, 2-16:1, 3-16:0, 4-18:1) [mitochondrial membrane] + 0.0897947 prot_P53264 [cytoplasm] => H+ [mitochondrial membrane] + palmitate [mitochondrial membrane] + monolysocardiolipin (1-18:1, 2-16:1, 4-18:1) [mitochondrial membrane]
   Genes: CLD1 [YGR110W]

2182. MLCL (1-18:1, 2-16:1, 4-18:1):PC (1-16:0, 2-16:1) acyltransferase, mitochondrial membrane, EC 2.3.1.23
   monolysocardiolipin (1-18:1, 2-16:1, 4-18:1) [mitochondrial membrane] + phosphatidylcholine (1-16:0, 2-16:1) [mitochondrial membrane] + 0.363687 prot_Q06510 [cytoplasm] => cardiolipin (1-18:1, 2-16:1, 3-16:1, 4-18:1) [mitochondrial membrane] + 1-acylglycerophosphocholine (16:0) [mitochondrial membrane]
   Genes: TAZ1 [YPR140W]

2183. MLCL (2-16:1, 3-16:1, 4-18:1):PC (1-16:0, 2-18:1) acyltransferase, mitochondrial membrane (reversible), EC 2.3.1.23
   cardiolipin (1-18:1, 2-16:1, 3-16:1, 4-18:1) [mitochondrial membrane] + 1-acylglycerophosphocholine (16:0) [mitochondrial membrane] + 0.363687 prot_Q06510 [cytoplasm] => monolysocardiolipin (2-16:1, 3-16:1, 4-18:1) [mitochondrial membrane] + phosphatidylcholine (1-16:0, 2-18:1) [mitochondrial membrane]
   Genes: TAZ1 [YPR140W]

2184. MLCL (2-16:1, 3-16:1, 4-18:1):PC (1-16:0, 2-16:1) acyltransferase, mitochondrial membrane, EC 2.3.1.23
   monolysocardiolipin (2-16:1, 3-16:1, 4-18:1) [mitochondrial membrane] + phosphatidylcholine (1-16:0, 2-16:1) [mitochondrial membrane] + 0.363687 prot_Q06510 [cytoplasm] => cardiolipin (1-16:1, 2-16:1, 3-16:1, 4-18:1) [mitochondrial membrane] + 1-acylglycerophosphocholine (16:0) [mitochondrial membrane]
   Genes: TAZ1 [YPR140W]

2185. MLCL (2-16:1, 3-16:1, 4-18:1):PC (1-16:0, 2-16:1) acyltransferase, mitochondrial membrane (reversible), EC 2.3.1.23
   cardiolipin (1-16:1, 2-16:1, 3-16:1, 4-18:1) [mitochondrial membrane] + 1-acylglycerophosphocholine (16:0) [mitochondrial membrane] + 0.363687 prot_Q06510 [cytoplasm] => monolysocardiolipin (2-16:1, 3-16:1, 4-18:1) [mitochondrial membrane] + phosphatidylcholine (1-16:0, 2-16:1) [mitochondrial membrane]
   Genes: TAZ1 [YPR140W]

2186. MLCL (2-16:1, 3-16:1, 4-18:1):PC (1-16:1, 2-16:1) acyltransferase, mitochondrial membrane, EC 2.3.1.23
   monolysocardiolipin (2-16:1, 3-16:1, 4-18:1) [mitochondrial membrane] + phosphatidylcholine (1-16:1, 2-16:1) [mitochondrial membrane] + 0.363687 prot_Q06510 [cytoplasm] => cardiolipin (1-16:1, 2-16:1, 3-16:1, 4-18:1) [mitochondrial membrane] + 1-acylglycerophosphocholine (16:1) [mitochondrial membrane]
   Genes: TAZ1 [YPR140W]

2187. MLCL (2-16:1, 3-16:1, 4-18:1):PC (1-16:1, 2-16:1) acyltransferase, mitochondrial membrane (reversible), EC 2.3.1.23
   cardiolipin (1-16:1, 2-16:1, 3-16:1, 4-18:1) [mitochondrial membrane] + 1-acylglycerophosphocholine (16:1) [mitochondrial membrane] + 0.363687 prot_Q06510 [cytoplasm] => monolysocardiolipin (2-16:1, 3-16:1, 4-18:1) [mitochondrial membrane] + phosphatidylcholine (1-16:1, 2-16:1) [mitochondrial membrane]
   Genes: TAZ1 [YPR140W]

2188. MLCL (2-16:1, 3-16:1, 4-18:1):PC (1-18:0, 2-16:1) acyltransferase, mitochondrial membrane, EC 2.3.1.23
   monolysocardiolipin (2-16:1, 3-16:1, 4-18:1) [mitochondrial membrane] + phosphatidylcholine (1-18:0, 2-16:1) [mitochondrial membrane] + 0.363687 prot_Q06510 [cytoplasm] => cardiolipin (1-16:1, 2-16:1, 3-16:1, 4-18:1) [mitochondrial membrane] + 1-acylglycerophosphocholine (18:0) [mitochondrial membrane]
   Genes: TAZ1 [YPR140W]

2189. MLCL (2-16:1, 3-16:1, 4-18:1):PC (1-18:0, 2-16:1) acyltransferase, mitochondrial membrane (reversible), EC 2.3.1.23
   cardiolipin (1-16:1, 2-16:1, 3-16:1, 4-18:1) [mitochondrial membrane] + 1-acylglycerophosphocholine (18:0) [mitochondrial membrane] + 0.363687 prot_Q06510 [cytoplasm] => monolysocardiolipin (2-16:1, 3-16:1, 4-18:1) [mitochondrial membrane] + phosphatidylcholine (1-18:0, 2-16:1) [mitochondrial membrane]
   Genes: TAZ1 [YPR140W]

2190. MLCL (2-16:1, 3-16:1, 4-18:1):PC (1-18:1, 2-16:1) acyltransferase, mitochondrial membrane, EC 2.3.1.23
   monolysocardiolipin (2-16:1, 3-16:1, 4-18:1) [mitochondrial membrane] + phosphatidylcholine (1-18:1, 2-16:1) [mitochondrial membrane] + 0.363687 prot_Q06510 [cytoplasm] => cardiolipin (1-16:1, 2-16:1, 3-16:1, 4-18:1) [mitochondrial membrane] + 1-acylglycerophosphocholine (18:1) [mitochondrial membrane]
   Genes: TAZ1 [YPR140W]

2191. MLCL (2-16:1, 3-16:1, 4-18:1):PC (1-18:1, 2-16:1) acyltransferase, mitochondrial membrane (reversible), EC 2.3.1.23
   cardiolipin (1-16:1, 2-16:1, 3-16:1, 4-18:1) [mitochondrial membrane] + 1-acylglycerophosphocholine (18:1) [mitochondrial membrane] + 0.363687 prot_Q06510 [cytoplasm] => monolysocardiolipin (2-16:1, 3-16:1, 4-18:1) [mitochondrial membrane] + phosphatidylcholine (1-18:1, 2-16:1) [mitochondrial membrane]
   Genes: TAZ1 [YPR140W]

2192. MLCL (2-16:1, 3-16:1, 4-18:1):PC (1-16:0, 2-18:1) acyltransferase, mitochondrial membrane, EC 2.3.1.23
   monolysocardiolipin (2-16:1, 3-16:1, 4-18:1) [mitochondrial membrane] + phosphatidylcholine (1-16:0, 2-18:1) [mitochondrial membrane] + 0.363687 prot_Q06510 [cytoplasm] => cardiolipin (1-18:1, 2-16:1, 3-16:1, 4-18:1) [mitochondrial membrane] + 1-acylglycerophosphocholine (16:0) [mitochondrial membrane]
   Genes: TAZ1 [YPR140W]

2193. MLCL (2-16:1, 3-16:1, 4-18:1):PC (1-16:1, 2-18:1) acyltransferase, mitochondrial membrane (reversible), EC 2.3.1.23
   cardiolipin (1-18:1, 2-16:1, 3-16:1, 4-18:1) [mitochondrial membrane] + 1-acylglycerophosphocholine (16:1) [mitochondrial membrane] + 0.363687 prot_Q06510 [cytoplasm] => monolysocardiolipin (2-16:1, 3-16:1, 4-18:1) [mitochondrial membrane] + phosphatidylcholine (1-16:1, 2-18:1) [mitochondrial membrane]
   Genes: TAZ1 [YPR140W]

2194. MLCL (2-16:1, 3-16:1, 4-18:1):PC (1-16:1, 2-18:1) acyltransferase, mitochondrial membrane, EC 2.3.1.23
   monolysocardiolipin (2-16:1, 3-16:1, 4-18:1) [mitochondrial membrane] + phosphatidylcholine (1-16:1, 2-18:1) [mitochondrial membrane] + 0.363687 prot_Q06510 [cytoplasm] => cardiolipin (1-18:1, 2-16:1, 3-16:1, 4-18:1) [mitochondrial membrane] + 1-acylglycerophosphocholine (16:1) [mitochondrial membrane]
   Genes: TAZ1 [YPR140W]

2195. MLCL (2-16:1, 3-16:1, 4-18:1):PC (1-18:0, 2-18:1) acyltransferase, mitochondrial membrane (reversible), EC 2.3.1.23
   cardiolipin (1-18:1, 2-16:1, 3-16:1, 4-18:1) [mitochondrial membrane] + 1-acylglycerophosphocholine (18:0) [mitochondrial membrane] + 0.363687 prot_Q06510 [cytoplasm] => monolysocardiolipin (2-16:1, 3-16:1, 4-18:1) [mitochondrial membrane] + phosphatidylcholine (1-18:0, 2-18:1) [mitochondrial membrane]
   Genes: TAZ1 [YPR140W]

2196. MLCL (2-16:1, 3-16:1, 4-18:1):PC (1-18:0, 2-18:1) acyltransferase, mitochondrial membrane, EC 2.3.1.23
   monolysocardiolipin (2-16:1, 3-16:1, 4-18:1) [mitochondrial membrane] + phosphatidylcholine (1-18:0, 2-18:1) [mitochondrial membrane] + 0.363687 prot_Q06510 [cytoplasm] => cardiolipin (1-18:1, 2-16:1, 3-16:1, 4-18:1) [mitochondrial membrane] + 1-acylglycerophosphocholine (18:0) [mitochondrial membrane]
   Genes: TAZ1 [YPR140W]

2197. MLCL (2-16:1, 3-16:1, 4-18:1):PC (1-18:1, 2-18:1) acyltransferase, mitochondrial membrane (reversible), EC 2.3.1.23
   cardiolipin (1-18:1, 2-16:1, 3-16:1, 4-18:1) [mitochondrial membrane] + 1-acylglycerophosphocholine (18:1) [mitochondrial membrane] + 0.363687 prot_Q06510 [cytoplasm] => monolysocardiolipin (2-16:1, 3-16:1, 4-18:1) [mitochondrial membrane] + phosphatidylcholine (1-18:1, 2-18:1) [mitochondrial membrane]
   Genes: TAZ1 [YPR140W]

2198. MLCL (2-16:1, 3-16:1, 4-18:1):PC (1-18:1, 2-18:1) acyltransferase, mitochondrial membrane, EC 2.3.1.23
   monolysocardiolipin (2-16:1, 3-16:1, 4-18:1) [mitochondrial membrane] + phosphatidylcholine (1-18:1, 2-18:1) [mitochondrial membrane] + 0.363687 prot_Q06510 [cytoplasm] => cardiolipin (1-18:1, 2-16:1, 3-16:1, 4-18:1) [mitochondrial membrane] + 1-acylglycerophosphocholine (18:1) [mitochondrial membrane]
   Genes: TAZ1 [YPR140W]

2199. MLCL (1-18:1, 2-16:1, 4-18:1):PC (1-16:0, 2-16:1) acyltransferase, mitochondrial membrane (reversible), EC 2.3.1.23
   cardiolipin (1-18:1, 2-16:1, 3-16:1, 4-18:1) [mitochondrial membrane] + 1-acylglycerophosphocholine (16:0) [mitochondrial membrane] + 0.363687 prot_Q06510 [cytoplasm] => monolysocardiolipin (1-18:1, 2-16:1, 4-18:1) [mitochondrial membrane] + phosphatidylcholine (1-16:0, 2-16:1) [mitochondrial membrane]
   Genes: TAZ1 [YPR140W]

2200. MLCL (1-18:1, 2-16:1, 4-18:1):PC (1-16:1, 2-16:1) acyltransferase, mitochondrial membrane, EC 2.3.1.23
   monolysocardiolipin (1-18:1, 2-16:1, 4-18:1) [mitochondrial membrane] + phosphatidylcholine (1-16:1, 2-16:1) [mitochondrial membrane] + 0.363687 prot_Q06510 [cytoplasm] => cardiolipin (1-18:1, 2-16:1, 3-16:1, 4-18:1) [mitochondrial membrane] + 1-acylglycerophosphocholine (16:1) [mitochondrial membrane]
   Genes: TAZ1 [YPR140W]

2201. MLCL (1-18:1, 2-16:1, 4-18:1):PC (1-16:1, 2-16:1) acyltransferase, mitochondrial membrane (reversible), EC 2.3.1.23
   cardiolipin (1-18:1, 2-16:1, 3-16:1, 4-18:1) [mitochondrial membrane] + 1-acylglycerophosphocholine (16:1) [mitochondrial membrane] + 0.363687 prot_Q06510 [cytoplasm] => monolysocardiolipin (1-18:1, 2-16:1, 4-18:1) [mitochondrial membrane] + phosphatidylcholine (1-16:1, 2-16:1) [mitochondrial membrane]
   Genes: TAZ1 [YPR140W]

2202. MLCL (1-18:1, 2-16:1, 4-18:1):PC (1-18:0, 2-16:1) acyltransferase, mitochondrial membrane, EC 2.3.1.23
   monolysocardiolipin (1-18:1, 2-16:1, 4-18:1) [mitochondrial membrane] + phosphatidylcholine (1-18:0, 2-16:1) [mitochondrial membrane] + 0.363687 prot_Q06510 [cytoplasm] => cardiolipin (1-18:1, 2-16:1, 3-16:1, 4-18:1) [mitochondrial membrane] + 1-acylglycerophosphocholine (18:0) [mitochondrial membrane]
   Genes: TAZ1 [YPR140W]

2203. MLCL (1-18:1, 2-16:1, 4-18:1):PC (1-18:0, 2-16:1) acyltransferase, mitochondrial membrane (reversible), EC 2.3.1.23
   cardiolipin (1-18:1, 2-16:1, 3-16:1, 4-18:1) [mitochondrial membrane] + 1-acylglycerophosphocholine (18:0) [mitochondrial membrane] + 0.363687 prot_Q06510 [cytoplasm] => monolysocardiolipin (1-18:1, 2-16:1, 4-18:1) [mitochondrial membrane] + phosphatidylcholine (1-18:0, 2-16:1) [mitochondrial membrane]
   Genes: TAZ1 [YPR140W]

2204. MLCL (1-18:1, 2-16:1, 4-18:1):PC (1-18:1, 2-16:1) acyltransferase, mitochondrial membrane, EC 2.3.1.23
   monolysocardiolipin (1-18:1, 2-16:1, 4-18:1) [mitochondrial membrane] + phosphatidylcholine (1-18:1, 2-16:1) [mitochondrial membrane] + 0.363687 prot_Q06510 [cytoplasm] => cardiolipin (1-18:1, 2-16:1, 3-16:1, 4-18:1) [mitochondrial membrane] + 1-acylglycerophosphocholine (18:1) [mitochondrial membrane]
   Genes: TAZ1 [YPR140W]

2205. MLCL (1-18:1, 2-16:1, 4-18:1):PC (1-18:1, 2-16:1) acyltransferase, mitochondrial membrane (reversible), EC 2.3.1.23
   cardiolipin (1-18:1, 2-16:1, 3-16:1, 4-18:1) [mitochondrial membrane] + 1-acylglycerophosphocholine (18:1) [mitochondrial membrane] + 0.363687 prot_Q06510 [cytoplasm] => monolysocardiolipin (1-18:1, 2-16:1, 4-18:1) [mitochondrial membrane] + phosphatidylcholine (1-18:1, 2-16:1) [mitochondrial membrane]
   Genes: TAZ1 [YPR140W]

2206. MLCL (1-18:1, 2-16:1, 4-18:1):PC (1-16:0, 2-18:1) acyltransferase, mitochondrial membrane, EC 2.3.1.23
   monolysocardiolipin (1-18:1, 2-16:1, 4-18:1) [mitochondrial membrane] + phosphatidylcholine (1-16:0, 2-18:1) [mitochondrial membrane] + 0.363687 prot_Q06510 [cytoplasm] => 1-acylglycerophosphocholine (16:0) [mitochondrial membrane] + cardiolipin (1-18:1, 2-16:1, 3-18:1, 4-18:1) [mitochondrial membrane]
   Genes: TAZ1 [YPR140W]

2207. MLCL (2-16:1, 3-16:0, 4-16:1):PC (1-16:0, 2-16:1) acyltransferase, mitochondrial membrane (reversible), EC 2.3.1.23
   cardiolipin (1-16:1, 2-16:1, 3-16:0, 4-16:1) [mitochondrial membrane] + 1-acylglycerophosphocholine (16:0) [mitochondrial membrane] + 0.363687 prot_Q06510 [cytoplasm] => monolysocardiolipin (2-16:1, 3-16:0, 4-16:1) [mitochondrial membrane] + phosphatidylcholine (1-16:0, 2-16:1) [mitochondrial membrane]
   Genes: TAZ1 [YPR140W]

2208. MLCL (2-16:1, 3-16:0, 4-16:1):PC (1-16:0, 2-16:1) acyltransferase, mitochondrial membrane, EC 2.3.1.23
   monolysocardiolipin (2-16:1, 3-16:0, 4-16:1) [mitochondrial membrane] + phosphatidylcholine (1-16:0, 2-16:1) [mitochondrial membrane] + 0.363687 prot_Q06510 [cytoplasm] => cardiolipin (1-16:1, 2-16:1, 3-16:0, 4-16:1) [mitochondrial membrane] + 1-acylglycerophosphocholine (16:0) [mitochondrial membrane]
   Genes: TAZ1 [YPR140W]

2209. CL (1-16:1, 2-16:1, 3-16:0, 4-16:1) phospholipase (3-position), mitochondrial membrane, EC 3.5.1.-
   H2O [mitochondrial membrane] + cardiolipin (1-16:1, 2-16:1, 3-16:0, 4-16:1) [mitochondrial membrane] + 0.0897947 prot_P53264 [cytoplasm] => H+ [mitochondrial membrane] + palmitate [mitochondrial membrane] + monolysocardiolipin (1-16:1, 2-16:1, 4-16:1) [mitochondrial membrane]
   Genes: CLD1 [YGR110W]

2210. MLCL (2-16:1, 3-16:0, 4-16:1):PC (1-16:1, 2-16:1) acyltransferase, mitochondrial membrane (reversible), EC 2.3.1.23
   cardiolipin (1-16:1, 2-16:1, 3-16:0, 4-16:1) [mitochondrial membrane] + 1-acylglycerophosphocholine (16:1) [mitochondrial membrane] + 0.363687 prot_Q06510 [cytoplasm] => monolysocardiolipin (2-16:1, 3-16:0, 4-16:1) [mitochondrial membrane] + phosphatidylcholine (1-16:1, 2-16:1) [mitochondrial membrane]
   Genes: TAZ1 [YPR140W]

2211. MLCL (2-16:1, 3-16:0, 4-16:1):PC (1-16:1, 2-16:1) acyltransferase, mitochondrial membrane, EC 2.3.1.23
   monolysocardiolipin (2-16:1, 3-16:0, 4-16:1) [mitochondrial membrane] + phosphatidylcholine (1-16:1, 2-16:1) [mitochondrial membrane] + 0.363687 prot_Q06510 [cytoplasm] => cardiolipin (1-16:1, 2-16:1, 3-16:0, 4-16:1) [mitochondrial membrane] + 1-acylglycerophosphocholine (16:1) [mitochondrial membrane]
   Genes: TAZ1 [YPR140W]

2212. MLCL (2-16:1, 3-16:0, 4-16:1):PC (1-18:0, 2-16:1) acyltransferase, mitochondrial membrane (reversible), EC 2.3.1.23
   cardiolipin (1-16:1, 2-16:1, 3-16:0, 4-16:1) [mitochondrial membrane] + 1-acylglycerophosphocholine (18:0) [mitochondrial membrane] + 0.363687 prot_Q06510 [cytoplasm] => monolysocardiolipin (2-16:1, 3-16:0, 4-16:1) [mitochondrial membrane] + phosphatidylcholine (1-18:0, 2-16:1) [mitochondrial membrane]
   Genes: TAZ1 [YPR140W]

2213. MLCL (2-16:1, 3-16:0, 4-16:1):PC (1-18:0, 2-16:1) acyltransferase, mitochondrial membrane, EC 2.3.1.23
   monolysocardiolipin (2-16:1, 3-16:0, 4-16:1) [mitochondrial membrane] + phosphatidylcholine (1-18:0, 2-16:1) [mitochondrial membrane] + 0.363687 prot_Q06510 [cytoplasm] => cardiolipin (1-16:1, 2-16:1, 3-16:0, 4-16:1) [mitochondrial membrane] + 1-acylglycerophosphocholine (18:0) [mitochondrial membrane]
   Genes: TAZ1 [YPR140W]

2214. MLCL (2-16:1, 3-16:0, 4-16:1):PC (1-18:1, 2-16:1) acyltransferase, mitochondrial membrane (reversible), EC 2.3.1.23
   cardiolipin (1-16:1, 2-16:1, 3-16:0, 4-16:1) [mitochondrial membrane] + 1-acylglycerophosphocholine (18:1) [mitochondrial membrane] + 0.363687 prot_Q06510 [cytoplasm] => monolysocardiolipin (2-16:1, 3-16:0, 4-16:1) [mitochondrial membrane] + phosphatidylcholine (1-18:1, 2-16:1) [mitochondrial membrane]
   Genes: TAZ1 [YPR140W]

2215. MLCL (2-16:1, 3-16:0, 4-16:1):PC (1-18:1, 2-16:1) acyltransferase, mitochondrial membrane, EC 2.3.1.23
   monolysocardiolipin (2-16:1, 3-16:0, 4-16:1) [mitochondrial membrane] + phosphatidylcholine (1-18:1, 2-16:1) [mitochondrial membrane] + 0.363687 prot_Q06510 [cytoplasm] => cardiolipin (1-16:1, 2-16:1, 3-16:0, 4-16:1) [mitochondrial membrane] + 1-acylglycerophosphocholine (18:1) [mitochondrial membrane]
   Genes: TAZ1 [YPR140W]

2216. cardiolipin (1-16:1, 2-16:1, 3-16:0, 4-16:1) [mitochondrial membrane] SLIME rxn
   cardiolipin (1-16:1, 2-16:1, 3-16:0, 4-16:1) [mitochondrial membrane] => 1.34984 cardiolipin backbone [mitochondrial membrane] + 0.256429 C16:0 chain [cytoplasm] + 0.763239 C16:1 chain [cytoplasm]

2217. cardiolipin transport
   cardiolipin backbone [mitochondrial membrane] => cardiolipin backbone [cytoplasm]

2218. MLCL (2-16:1, 3-16:0, 4-16:1):PC (1-18:1, 2-18:1) acyltransferase, mitochondrial membrane (reversible), EC 2.3.1.23
   cardiolipin (1-18:1, 2-16:1, 3-16:0, 4-16:1) [mitochondrial membrane] + 1-acylglycerophosphocholine (18:1) [mitochondrial membrane] + 0.363687 prot_Q06510 [cytoplasm] => monolysocardiolipin (2-16:1, 3-16:0, 4-16:1) [mitochondrial membrane] + phosphatidylcholine (1-18:1, 2-18:1) [mitochondrial membrane]
   Genes: TAZ1 [YPR140W]

2219. MLCL (2-16:1, 3-16:0, 4-16:1):PC (1-16:0, 2-18:1) acyltransferase, mitochondrial membrane, EC 2.3.1.23
   monolysocardiolipin (2-16:1, 3-16:0, 4-16:1) [mitochondrial membrane] + phosphatidylcholine (1-16:0, 2-18:1) [mitochondrial membrane] + 0.363687 prot_Q06510 [cytoplasm] => cardiolipin (1-18:1, 2-16:1, 3-16:0, 4-16:1) [mitochondrial membrane] + 1-acylglycerophosphocholine (16:0) [mitochondrial membrane]
   Genes: TAZ1 [YPR140W]

2220. MLCL (2-16:1, 3-16:0, 4-16:1):PC (1-16:0, 2-18:1) acyltransferase, mitochondrial membrane (reversible), EC 2.3.1.23
   cardiolipin (1-18:1, 2-16:1, 3-16:0, 4-16:1) [mitochondrial membrane] + 1-acylglycerophosphocholine (16:0) [mitochondrial membrane] + 0.363687 prot_Q06510 [cytoplasm] => monolysocardiolipin (2-16:1, 3-16:0, 4-16:1) [mitochondrial membrane] + phosphatidylcholine (1-16:0, 2-18:1) [mitochondrial membrane]
   Genes: TAZ1 [YPR140W]

2221. MLCL (2-16:1, 3-16:0, 4-16:1):PC (1-16:1, 2-18:1) acyltransferase, mitochondrial membrane, EC 2.3.1.23
   monolysocardiolipin (2-16:1, 3-16:0, 4-16:1) [mitochondrial membrane] + phosphatidylcholine (1-16:1, 2-18:1) [mitochondrial membrane] + 0.363687 prot_Q06510 [cytoplasm] => cardiolipin (1-18:1, 2-16:1, 3-16:0, 4-16:1) [mitochondrial membrane] + 1-acylglycerophosphocholine (16:1) [mitochondrial membrane]
   Genes: TAZ1 [YPR140W]

2222. MLCL (2-16:1, 3-16:0, 4-16:1):PC (1-16:1, 2-18:1) acyltransferase, mitochondrial membrane (reversible), EC 2.3.1.23
   cardiolipin (1-18:1, 2-16:1, 3-16:0, 4-16:1) [mitochondrial membrane] + 1-acylglycerophosphocholine (16:1) [mitochondrial membrane] + 0.363687 prot_Q06510 [cytoplasm] => monolysocardiolipin (2-16:1, 3-16:0, 4-16:1) [mitochondrial membrane] + phosphatidylcholine (1-16:1, 2-18:1) [mitochondrial membrane]
   Genes: TAZ1 [YPR140W]

2223. MLCL (2-16:1, 3-16:0, 4-16:1):PC (1-18:0, 2-18:1) acyltransferase, mitochondrial membrane, EC 2.3.1.23
   monolysocardiolipin (2-16:1, 3-16:0, 4-16:1) [mitochondrial membrane] + phosphatidylcholine (1-18:0, 2-18:1) [mitochondrial membrane] + 0.363687 prot_Q06510 [cytoplasm] => cardiolipin (1-18:1, 2-16:1, 3-16:0, 4-16:1) [mitochondrial membrane] + 1-acylglycerophosphocholine (18:0) [mitochondrial membrane]
   Genes: TAZ1 [YPR140W]

2224. MLCL (2-16:1, 3-16:0, 4-16:1):PC (1-18:0, 2-18:1) acyltransferase, mitochondrial membrane (reversible), EC 2.3.1.23
   cardiolipin (1-18:1, 2-16:1, 3-16:0, 4-16:1) [mitochondrial membrane] + 1-acylglycerophosphocholine (18:0) [mitochondrial membrane] + 0.363687 prot_Q06510 [cytoplasm] => monolysocardiolipin (2-16:1, 3-16:0, 4-16:1) [mitochondrial membrane] + phosphatidylcholine (1-18:0, 2-18:1) [mitochondrial membrane]
   Genes: TAZ1 [YPR140W]

2225. MLCL (2-16:1, 3-18:0, 4-16:1):PC (1-18:0, 2-18:1) acyltransferase, mitochondrial membrane, EC 2.3.1.23
   monolysocardiolipin (2-16:1, 3-18:0, 4-16:1) [mitochondrial membrane] + phosphatidylcholine (1-18:0, 2-18:1) [mitochondrial membrane] + 0.363687 prot_Q06510 [cytoplasm] => cardiolipin (1-18:1, 2-16:1, 3-18:0, 4-16:1) [mitochondrial membrane] + 1-acylglycerophosphocholine (18:0) [mitochondrial membrane]
   Genes: TAZ1 [YPR140W]

2226. MLCL (2-16:1, 3-18:0, 4-16:1):PC (1-16:1, 2-18:1) acyltransferase, mitochondrial membrane (reversible), EC 2.3.1.23
   cardiolipin (1-18:1, 2-16:1, 3-18:0, 4-16:1) [mitochondrial membrane] + 1-acylglycerophosphocholine (16:1) [mitochondrial membrane] + 0.363687 prot_Q06510 [cytoplasm] => monolysocardiolipin (2-16:1, 3-18:0, 4-16:1) [mitochondrial membrane] + phosphatidylcholine (1-16:1, 2-18:1) [mitochondrial membrane]
   Genes: TAZ1 [YPR140W]

2227. MLCL (2-16:1, 3-18:0, 4-16:1):PC (1-16:1, 2-16:1) acyltransferase, mitochondrial membrane, EC 2.3.1.23
   monolysocardiolipin (2-16:1, 3-18:0, 4-16:1) [mitochondrial membrane] + phosphatidylcholine (1-16:1, 2-16:1) [mitochondrial membrane] + 0.363687 prot_Q06510 [cytoplasm] => cardiolipin (1-16:1, 2-16:1, 3-18:0, 4-16:1) [mitochondrial membrane] + 1-acylglycerophosphocholine (16:1) [mitochondrial membrane]
   Genes: TAZ1 [YPR140W]

2228. MLCL (2-16:1, 3-18:0, 4-16:1):PC (1-16:0, 2-16:1) acyltransferase, mitochondrial membrane (reversible), EC 2.3.1.23
   cardiolipin (1-16:1, 2-16:1, 3-18:0, 4-16:1) [mitochondrial membrane] + 1-acylglycerophosphocholine (16:0) [mitochondrial membrane] + 0.363687 prot_Q06510 [cytoplasm] => monolysocardiolipin (2-16:1, 3-18:0, 4-16:1) [mitochondrial membrane] + phosphatidylcholine (1-16:0, 2-16:1) [mitochondrial membrane]
   Genes: TAZ1 [YPR140W]

2229. MLCL (2-16:1, 3-18:0, 4-16:1):PC (1-18:0, 2-16:1) acyltransferase, mitochondrial membrane, EC 2.3.1.23
   monolysocardiolipin (2-16:1, 3-18:0, 4-16:1) [mitochondrial membrane] + phosphatidylcholine (1-18:0, 2-16:1) [mitochondrial membrane] + 0.363687 prot_Q06510 [cytoplasm] => cardiolipin (1-16:1, 2-16:1, 3-18:0, 4-16:1) [mitochondrial membrane] + 1-acylglycerophosphocholine (18:0) [mitochondrial membrane]
   Genes: TAZ1 [YPR140W]

2230. MLCL (2-16:1, 3-18:0, 4-16:1):PC (1-16:1, 2-16:1) acyltransferase, mitochondrial membrane (reversible), EC 2.3.1.23
   cardiolipin (1-16:1, 2-16:1, 3-18:0, 4-16:1) [mitochondrial membrane] + 1-acylglycerophosphocholine (16:1) [mitochondrial membrane] + 0.363687 prot_Q06510 [cytoplasm] => monolysocardiolipin (2-16:1, 3-18:0, 4-16:1) [mitochondrial membrane] + phosphatidylcholine (1-16:1, 2-16:1) [mitochondrial membrane]
   Genes: TAZ1 [YPR140W]

2231. MLCL (2-16:1, 3-18:0, 4-16:1):PC (1-18:1, 2-16:1) acyltransferase, mitochondrial membrane, EC 2.3.1.23
   monolysocardiolipin (2-16:1, 3-18:0, 4-16:1) [mitochondrial membrane] + phosphatidylcholine (1-18:1, 2-16:1) [mitochondrial membrane] + 0.363687 prot_Q06510 [cytoplasm] => cardiolipin (1-16:1, 2-16:1, 3-18:0, 4-16:1) [mitochondrial membrane] + 1-acylglycerophosphocholine (18:1) [mitochondrial membrane]
   Genes: TAZ1 [YPR140W]

2232. MLCL (2-16:1, 3-18:0, 4-16:1):PC (1-18:0, 2-16:1) acyltransferase, mitochondrial membrane (reversible), EC 2.3.1.23
   cardiolipin (1-16:1, 2-16:1, 3-18:0, 4-16:1) [mitochondrial membrane] + 1-acylglycerophosphocholine (18:0) [mitochondrial membrane] + 0.363687 prot_Q06510 [cytoplasm] => monolysocardiolipin (2-16:1, 3-18:0, 4-16:1) [mitochondrial membrane] + phosphatidylcholine (1-18:0, 2-16:1) [mitochondrial membrane]
   Genes: TAZ1 [YPR140W]

2233. MLCL (2-16:1, 3-18:0, 4-16:1):PC (1-16:0, 2-18:1) acyltransferase, mitochondrial membrane, EC 2.3.1.23
   monolysocardiolipin (2-16:1, 3-18:0, 4-16:1) [mitochondrial membrane] + phosphatidylcholine (1-16:0, 2-18:1) [mitochondrial membrane] + 0.363687 prot_Q06510 [cytoplasm] => cardiolipin (1-18:1, 2-16:1, 3-18:0, 4-16:1) [mitochondrial membrane] + 1-acylglycerophosphocholine (16:0) [mitochondrial membrane]
   Genes: TAZ1 [YPR140W]

2234. MLCL (2-16:1, 3-18:0, 4-16:1):PC (1-18:0, 2-18:1) acyltransferase, mitochondrial membrane (reversible), EC 2.3.1.23
   cardiolipin (1-18:1, 2-16:1, 3-18:0, 4-16:1) [mitochondrial membrane] + 1-acylglycerophosphocholine (18:0) [mitochondrial membrane] + 0.363687 prot_Q06510 [cytoplasm] => monolysocardiolipin (2-16:1, 3-18:0, 4-16:1) [mitochondrial membrane] + phosphatidylcholine (1-18:0, 2-18:1) [mitochondrial membrane]
   Genes: TAZ1 [YPR140W]

2235. MLCL (2-16:1, 3-18:0, 4-16:1):PC (1-16:1, 2-18:1) acyltransferase, mitochondrial membrane, EC 2.3.1.23
   monolysocardiolipin (2-16:1, 3-18:0, 4-16:1) [mitochondrial membrane] + phosphatidylcholine (1-16:1, 2-18:1) [mitochondrial membrane] + 0.363687 prot_Q06510 [cytoplasm] => cardiolipin (1-18:1, 2-16:1, 3-18:0, 4-16:1) [mitochondrial membrane] + 1-acylglycerophosphocholine (16:1) [mitochondrial membrane]
   Genes: TAZ1 [YPR140W]

2236. MLCL (2-16:1, 3-18:0, 4-16:1):PC (1-18:1, 2-18:1) acyltransferase, mitochondrial membrane (reversible), EC 2.3.1.23
   cardiolipin (1-18:1, 2-16:1, 3-18:0, 4-16:1) [mitochondrial membrane] + 1-acylglycerophosphocholine (18:1) [mitochondrial membrane] + 0.363687 prot_Q06510 [cytoplasm] => monolysocardiolipin (2-16:1, 3-18:0, 4-16:1) [mitochondrial membrane] + phosphatidylcholine (1-18:1, 2-18:1) [mitochondrial membrane]
   Genes: TAZ1 [YPR140W]

2237. MLCL (2-18:1, 3-16:0, 4-16:1):PC (1-18:1, 2-18:1) acyltransferase, mitochondrial membrane, EC 2.3.1.23
   monolysocardiolipin (2-18:1, 3-16:0, 4-16:1) [mitochondrial membrane] + phosphatidylcholine (1-18:1, 2-18:1) [mitochondrial membrane] + 0.363687 prot_Q06510 [cytoplasm] => 1-acylglycerophosphocholine (18:1) [mitochondrial membrane] + cardiolipin (1-18:1, 2-18:1, 3-16:0, 4-16:1) [mitochondrial membrane]
   Genes: TAZ1 [YPR140W]

2238. MLCL (2-16:1, 3-18:0, 4-16:1):PC (1-18:1, 2-16:1) acyltransferase, mitochondrial membrane (reversible), EC 2.3.1.23
   cardiolipin (1-16:1, 2-16:1, 3-18:0, 4-16:1) [mitochondrial membrane] + 1-acylglycerophosphocholine (18:1) [mitochondrial membrane] + 0.363687 prot_Q06510 [cytoplasm] => monolysocardiolipin (2-16:1, 3-18:0, 4-16:1) [mitochondrial membrane] + phosphatidylcholine (1-18:1, 2-16:1) [mitochondrial membrane]
   Genes: TAZ1 [YPR140W]

2239. MLCL (2-16:1, 3-16:0, 4-18:1):PC (1-18:1, 2-16:1) acyltransferase, mitochondrial membrane, EC 2.3.1.23
   monolysocardiolipin (2-16:1, 3-16:0, 4-18:1) [mitochondrial membrane] + phosphatidylcholine (1-18:1, 2-16:1) [mitochondrial membrane] + 0.363687 prot_Q06510 [cytoplasm] => cardiolipin (1-16:1, 2-16:1, 3-16:0, 4-18:1) [mitochondrial membrane] + 1-acylglycerophosphocholine (18:1) [mitochondrial membrane]
   Genes: TAZ1 [YPR140W]

2240. CL (1-16:1, 2-16:1, 3-16:0, 4-18:1) phospholipase (3-position), mitochondrial membrane, EC 3.5.1.-
   H2O [mitochondrial membrane] + cardiolipin (1-16:1, 2-16:1, 3-16:0, 4-18:1) [mitochondrial membrane] + 0.0897947 prot_P53264 [cytoplasm] => H+ [mitochondrial membrane] + palmitate [mitochondrial membrane] + monolysocardiolipin (1-16:1, 2-16:1, 4-18:1) [mitochondrial membrane]
   Genes: CLD1 [YGR110W]

2241. MLCL (1-16:1, 2-16:1, 4-18:1):PC (1-16:0, 2-16:1) acyltransferase, mitochondrial membrane, EC 2.3.1.23
   monolysocardiolipin (1-16:1, 2-16:1, 4-18:1) [mitochondrial membrane] + phosphatidylcholine (1-16:0, 2-16:1) [mitochondrial membrane] + 0.363687 prot_Q06510 [cytoplasm] => cardiolipin (1-16:1, 2-16:1, 3-16:1, 4-18:1) [mitochondrial membrane] + 1-acylglycerophosphocholine (16:0) [mitochondrial membrane]
   Genes: TAZ1 [YPR140W]

2242. MLCL (1-16:1, 2-16:1, 4-18:1):PC (1-16:0, 2-16:1) acyltransferase, mitochondrial membrane (reversible), EC 2.3.1.23
   cardiolipin (1-16:1, 2-16:1, 3-16:1, 4-18:1) [mitochondrial membrane] + 1-acylglycerophosphocholine (16:0) [mitochondrial membrane] + 0.363687 prot_Q06510 [cytoplasm] => monolysocardiolipin (1-16:1, 2-16:1, 4-18:1) [mitochondrial membrane] + phosphatidylcholine (1-16:0, 2-16:1) [mitochondrial membrane]
   Genes: TAZ1 [YPR140W]

2243. MLCL (1-16:1, 2-16:1, 4-18:1):PC (1-16:1, 2-16:1) acyltransferase, mitochondrial membrane, EC 2.3.1.23
   monolysocardiolipin (1-16:1, 2-16:1, 4-18:1) [mitochondrial membrane] + phosphatidylcholine (1-16:1, 2-16:1) [mitochondrial membrane] + 0.363687 prot_Q06510 [cytoplasm] => cardiolipin (1-16:1, 2-16:1, 3-16:1, 4-18:1) [mitochondrial membrane] + 1-acylglycerophosphocholine (16:1) [mitochondrial membrane]
   Genes: TAZ1 [YPR140W]

2244. MLCL (1-16:1, 2-16:1, 4-18:1):PC (1-16:1, 2-16:1) acyltransferase, mitochondrial membrane (reversible), EC 2.3.1.23
   cardiolipin (1-16:1, 2-16:1, 3-16:1, 4-18:1) [mitochondrial membrane] + 1-acylglycerophosphocholine (16:1) [mitochondrial membrane] + 0.363687 prot_Q06510 [cytoplasm] => monolysocardiolipin (1-16:1, 2-16:1, 4-18:1) [mitochondrial membrane] + phosphatidylcholine (1-16:1, 2-16:1) [mitochondrial membrane]
   Genes: TAZ1 [YPR140W]

2245. MLCL (1-16:1, 2-16:1, 4-18:1):PC (1-18:0, 2-16:1) acyltransferase, mitochondrial membrane, EC 2.3.1.23
   monolysocardiolipin (1-16:1, 2-16:1, 4-18:1) [mitochondrial membrane] + phosphatidylcholine (1-18:0, 2-16:1) [mitochondrial membrane] + 0.363687 prot_Q06510 [cytoplasm] => cardiolipin (1-16:1, 2-16:1, 3-16:1, 4-18:1) [mitochondrial membrane] + 1-acylglycerophosphocholine (18:0) [mitochondrial membrane]
   Genes: TAZ1 [YPR140W]

2246. MLCL (1-16:1, 2-16:1, 4-18:1):PC (1-18:0, 2-16:1) acyltransferase, mitochondrial membrane (reversible), EC 2.3.1.23
   cardiolipin (1-16:1, 2-16:1, 3-16:1, 4-18:1) [mitochondrial membrane] + 1-acylglycerophosphocholine (18:0) [mitochondrial membrane] + 0.363687 prot_Q06510 [cytoplasm] => monolysocardiolipin (1-16:1, 2-16:1, 4-18:1) [mitochondrial membrane] + phosphatidylcholine (1-18:0, 2-16:1) [mitochondrial membrane]
   Genes: TAZ1 [YPR140W]

2247. MLCL (1-16:1, 2-16:1, 4-18:1):PC (1-18:1, 2-16:1) acyltransferase, mitochondrial membrane, EC 2.3.1.23
   monolysocardiolipin (1-16:1, 2-16:1, 4-18:1) [mitochondrial membrane] + phosphatidylcholine (1-18:1, 2-16:1) [mitochondrial membrane] + 0.363687 prot_Q06510 [cytoplasm] => cardiolipin (1-16:1, 2-16:1, 3-16:1, 4-18:1) [mitochondrial membrane] + 1-acylglycerophosphocholine (18:1) [mitochondrial membrane]
   Genes: TAZ1 [YPR140W]

2248. MLCL (1-16:1, 2-16:1, 4-18:1):PC (1-18:1, 2-16:1) acyltransferase, mitochondrial membrane (reversible), EC 2.3.1.23
   cardiolipin (1-16:1, 2-16:1, 3-16:1, 4-18:1) [mitochondrial membrane] + 1-acylglycerophosphocholine (18:1) [mitochondrial membrane] + 0.363687 prot_Q06510 [cytoplasm] => monolysocardiolipin (1-16:1, 2-16:1, 4-18:1) [mitochondrial membrane] + phosphatidylcholine (1-18:1, 2-16:1) [mitochondrial membrane]
   Genes: TAZ1 [YPR140W]

2249. MLCL (1-16:1, 2-16:1, 4-18:1):PC (1-16:0, 2-18:1) acyltransferase, mitochondrial membrane, EC 2.3.1.23
   monolysocardiolipin (1-16:1, 2-16:1, 4-18:1) [mitochondrial membrane] + phosphatidylcholine (1-16:0, 2-18:1) [mitochondrial membrane] + 0.363687 prot_Q06510 [cytoplasm] => 1-acylglycerophosphocholine (16:0) [mitochondrial membrane] + cardiolipin (1-16:1, 2-16:1, 3-18:1, 4-18:1) [mitochondrial membrane]
   Genes: TAZ1 [YPR140W]

2250. MLCL (2-16:1, 3-16:0, 4-18:1):PC (1-16:0, 2-16:1) acyltransferase, mitochondrial membrane (reversible), EC 2.3.1.23
   cardiolipin (1-16:1, 2-16:1, 3-16:0, 4-18:1) [mitochondrial membrane] + 1-acylglycerophosphocholine (16:0) [mitochondrial membrane] + 0.363687 prot_Q06510 [cytoplasm] => monolysocardiolipin (2-16:1, 3-16:0, 4-18:1) [mitochondrial membrane] + phosphatidylcholine (1-16:0, 2-16:1) [mitochondrial membrane]
   Genes: TAZ1 [YPR140W]

2251. MLCL (2-16:1, 3-16:0, 4-18:1):PC (1-16:0, 2-16:1) acyltransferase, mitochondrial membrane, EC 2.3.1.23
   monolysocardiolipin (2-16:1, 3-16:0, 4-18:1) [mitochondrial membrane] + phosphatidylcholine (1-16:0, 2-16:1) [mitochondrial membrane] + 0.363687 prot_Q06510 [cytoplasm] => cardiolipin (1-16:1, 2-16:1, 3-16:0, 4-18:1) [mitochondrial membrane] + 1-acylglycerophosphocholine (16:0) [mitochondrial membrane]
   Genes: TAZ1 [YPR140W]

2252. MLCL (2-16:1, 3-16:0, 4-18:1):PC (1-16:1, 2-16:1) acyltransferase, mitochondrial membrane (reversible), EC 2.3.1.23
   cardiolipin (1-16:1, 2-16:1, 3-16:0, 4-18:1) [mitochondrial membrane] + 1-acylglycerophosphocholine (16:1) [mitochondrial membrane] + 0.363687 prot_Q06510 [cytoplasm] => monolysocardiolipin (2-16:1, 3-16:0, 4-18:1) [mitochondrial membrane] + phosphatidylcholine (1-16:1, 2-16:1) [mitochondrial membrane]
   Genes: TAZ1 [YPR140W]

2253. MLCL (2-16:1, 3-16:0, 4-18:1):PC (1-16:1, 2-16:1) acyltransferase, mitochondrial membrane, EC 2.3.1.23
   monolysocardiolipin (2-16:1, 3-16:0, 4-18:1) [mitochondrial membrane] + phosphatidylcholine (1-16:1, 2-16:1) [mitochondrial membrane] + 0.363687 prot_Q06510 [cytoplasm] => cardiolipin (1-16:1, 2-16:1, 3-16:0, 4-18:1) [mitochondrial membrane] + 1-acylglycerophosphocholine (16:1) [mitochondrial membrane]
   Genes: TAZ1 [YPR140W]

2254. MLCL (2-16:1, 3-16:0, 4-18:1):PC (1-18:0, 2-16:1) acyltransferase, mitochondrial membrane (reversible), EC 2.3.1.23
   cardiolipin (1-16:1, 2-16:1, 3-16:0, 4-18:1) [mitochondrial membrane] + 1-acylglycerophosphocholine (18:0) [mitochondrial membrane] + 0.363687 prot_Q06510 [cytoplasm] => monolysocardiolipin (2-16:1, 3-16:0, 4-18:1) [mitochondrial membrane] + phosphatidylcholine (1-18:0, 2-16:1) [mitochondrial membrane]
   Genes: TAZ1 [YPR140W]

2255. MLCL (2-16:1, 3-16:0, 4-18:1):PC (1-18:0, 2-16:1) acyltransferase, mitochondrial membrane, EC 2.3.1.23
   monolysocardiolipin (2-16:1, 3-16:0, 4-18:1) [mitochondrial membrane] + phosphatidylcholine (1-18:0, 2-16:1) [mitochondrial membrane] + 0.363687 prot_Q06510 [cytoplasm] => cardiolipin (1-16:1, 2-16:1, 3-16:0, 4-18:1) [mitochondrial membrane] + 1-acylglycerophosphocholine (18:0) [mitochondrial membrane]
   Genes: TAZ1 [YPR140W]

2256. MLCL (2-16:1, 3-16:0, 4-18:1):PC (1-18:1, 2-16:1) acyltransferase, mitochondrial membrane (reversible), EC 2.3.1.23
   cardiolipin (1-16:1, 2-16:1, 3-16:0, 4-18:1) [mitochondrial membrane] + 1-acylglycerophosphocholine (18:1) [mitochondrial membrane] + 0.363687 prot_Q06510 [cytoplasm] => monolysocardiolipin (2-16:1, 3-16:0, 4-18:1) [mitochondrial membrane] + phosphatidylcholine (1-18:1, 2-16:1) [mitochondrial membrane]
   Genes: TAZ1 [YPR140W]

2257. MLCL (2-16:1, 3-16:0, 4-18:1):PC (1-16:0, 2-18:1) acyltransferase, mitochondrial membrane, EC 2.3.1.23
   monolysocardiolipin (2-16:1, 3-16:0, 4-18:1) [mitochondrial membrane] + phosphatidylcholine (1-16:0, 2-18:1) [mitochondrial membrane] + 0.363687 prot_Q06510 [cytoplasm] => cardiolipin (1-18:1, 2-16:1, 3-16:0, 4-18:1) [mitochondrial membrane] + 1-acylglycerophosphocholine (16:0) [mitochondrial membrane]
   Genes: TAZ1 [YPR140W]

2258. MLCL (2-16:1, 3-16:0, 4-18:1):PC (1-16:0, 2-18:1) acyltransferase, mitochondrial membrane (reversible), EC 2.3.1.23
   cardiolipin (1-18:1, 2-16:1, 3-16:0, 4-18:1) [mitochondrial membrane] + 1-acylglycerophosphocholine (16:0) [mitochondrial membrane] + 0.363687 prot_Q06510 [cytoplasm] => monolysocardiolipin (2-16:1, 3-16:0, 4-18:1) [mitochondrial membrane] + phosphatidylcholine (1-16:0, 2-18:1) [mitochondrial membrane]
   Genes: TAZ1 [YPR140W]